Male whole body metabolic reconstruction, Harvey. (Digital-Metabolic-Twin-Centre/gpuGEM): Reactions with no subsystem (part 112 of 112)
Organism: Homo sapiens
29188 reactions and 1280 genes.

- Monocyte_h2o + Monocyte_mn => Monocyte_acgam + Monocyte_man in the compartment l. Monocyte_B_MANNASEly, encoded by MANBA.
- 2 Monocyte_h2o + Monocyte_n2m2mn => 2 Monocyte_acgam + Monocyte_m2mn in the compartment l. Monocyte_AHEXASEly, encoded by HEXA or HEXB or (HEXA and HEXB).
- Monocyte_atp + Monocyte_dad_2 => Monocyte_h + Monocyte_adp + Monocyte_damp in the cytosol. Monocyte_DADNK, no gene assigned.
- Monocyte_h2o + Monocyte_s2l2n2m2m => Monocyte_acgam + Monocyte_s2l2n2m2mn in the compartment l. Monocyte_ENGASEly, no gene assigned.
- 2 Monocyte_h2o + Monocyte_s2l2n2m2mn => 2 Monocyte_acnam + Monocyte_l2n2m2mn in the compartment l. Monocyte_SIAASEly, encoded by CTSA and GLB1 and GALNS and NEU1.
- 2 Monocyte_h2o + Monocyte_l2n2m2mn => 2 Monocyte_gal + Monocyte_n2m2mn in the compartment l. Monocyte_GALASE1ly, encoded by (CTSA and GLB1 and GALNS and NEU1) or (CTSA and GLB1).
- Monocyte_atp + Monocyte_pydxn => Monocyte_h + Monocyte_adp + Monocyte_pdx5p in the cytosol. Monocyte_PYDXNK, encoded by PDXK.
- Platelet_atp + Platelet_dad_2 => Platelet_h + Platelet_adp + Platelet_damp in the cytosol. Platelet_DADNK, no gene assigned.
- RBC_atp + RBC_5fthf => RBC_adp + RBC_pi + RBC_methf in the cytosol. RBC_FTHFCL, encoded by MTHFS.
- Liver_udpglcur + Liver_xol24oh => Liver_udp + Liver_xol24oh24g in the cytosol. Liver_XOL24OH24GSc, encoded by UGT2B7.
- Liver_paps + Liver_xol24oh24g => Liver_h + Liver_pap + Liver_xol24oh24g3s in the cytosol. Liver_XOL24OH24GSULT, encoded by SULT2A1.
- Liver_paps + Liver_xol24oh => Liver_h + Liver_pap + Liver_xol24oh3s in the cytosol. Liver_XOL24OHSULT, encoded by SULT2A1.
- Liver_paps + Liver_pcresol => Liver_pap + Liver_pcs in the cytosol. Liver_PCSF, encoded by SULT1A1.
- Heart_lipid_membrane => 0.023315 Heart_pail_hs + 0.154463 Heart_pchol_hs + 0.055374 Heart_pe_hs + 0.020401 Heart_chsterol + 0.002914 Heart_pglyc_hs + 0.011658 Heart_clpn_hs + 0.005829 Heart_ps_hs + 0.017486 Heart_sphmyln_hs in the cytosol. Heart_LIPID_DEGRx, no gene assigned.
- Heart_proteome => 0.385872 Heart_glu_L + 0.352607 Heart_asp_L + 0.505626 Heart_ala_L + 0.279425 Heart_asn_L + 0.046571 Heart_cys_L + 0.325996 Heart_gln_L + 0.538891 Heart_gly + 0.392525 Heart_ser_L + 0.31269 Heart_thr_L + 0.592114 Heart_lys_L + 0.35926 Heart_arg_L + 0.153018 Heart_met_L + 0.126406 Heart_his_L + 0.159671 Heart_tyr_L + 0.286078 Heart_ile_L + 0.545544 Heart_leu_L + 0.013306 Heart_trp_L + 0.259466 Heart_phe_L + 0.412484 Heart_pro_L + 0.352607 Heart_val_L in the cytosol. Heart_PROTEOME_DEGRx, no gene assigned.
- Heart_transcriptome => 0.053446 Heart_amp + 0.039036 Heart_cmp + 0.036117 Heart_gmp + 0.053446 Heart_ump in the cytosol. Heart_TRANSCRIPTOME_DEGRx, no gene assigned.
- Muscle_lipid_membrane => 0.023315 Muscle_pail_hs + 0.154463 Muscle_pchol_hs + 0.055374 Muscle_pe_hs + 0.020401 Muscle_chsterol + 0.002914 Muscle_pglyc_hs + 0.011658 Muscle_clpn_hs + 0.005829 Muscle_ps_hs + 0.017486 Muscle_sphmyln_hs in the cytosol. Muscle_LIPID_DEGRx, no gene assigned.
- Lung_lipid_membrane => 0.023315 Lung_pail_hs + 0.154463 Lung_pchol_hs + 0.055374 Lung_pe_hs + 0.020401 Lung_chsterol + 0.002914 Lung_pglyc_hs + 0.011658 Lung_clpn_hs + 0.005829 Lung_ps_hs + 0.017486 Lung_sphmyln_hs in the cytosol. Lung_LIPID_DEGRx, no gene assigned.
- Lung_proteome => 0.385872 Lung_glu_L + 0.352607 Lung_asp_L + 0.505626 Lung_ala_L + 0.279425 Lung_asn_L + 0.046571 Lung_cys_L + 0.325996 Lung_gln_L + 0.538891 Lung_gly + 0.392525 Lung_ser_L + 0.31269 Lung_thr_L + 0.592114 Lung_lys_L + 0.35926 Lung_arg_L + 0.153018 Lung_met_L + 0.126406 Lung_his_L + 0.159671 Lung_tyr_L + 0.286078 Lung_ile_L + 0.545544 Lung_leu_L + 0.013306 Lung_trp_L + 0.259466 Lung_phe_L + 0.412484 Lung_pro_L + 0.352607 Lung_val_L in the cytosol. Lung_PROTEOME_DEGRx, no gene assigned.
- Lung_transcriptome => 0.053446 Lung_amp + 0.039036 Lung_cmp + 0.036117 Lung_gmp + 0.053446 Lung_ump in the cytosol. Lung_TRANSCRIPTOME_DEGRx, no gene assigned.
- Skin_lipid_membrane => 0.023315 Skin_pail_hs + 0.154463 Skin_pchol_hs + 0.055374 Skin_pe_hs + 0.020401 Skin_chsterol + 0.002914 Skin_pglyc_hs + 0.011658 Skin_clpn_hs + 0.005829 Skin_ps_hs + 0.017486 Skin_sphmyln_hs in the cytosol. Skin_LIPID_DEGRx, no gene assigned.
- Skin_proteome => 0.385872 Skin_glu_L + 0.352607 Skin_asp_L + 0.505626 Skin_ala_L + 0.279425 Skin_asn_L + 0.046571 Skin_cys_L + 0.325996 Skin_gln_L + 0.538891 Skin_gly + 0.392525 Skin_ser_L + 0.31269 Skin_thr_L + 0.592114 Skin_lys_L + 0.35926 Skin_arg_L + 0.153018 Skin_met_L + 0.126406 Skin_his_L + 0.159671 Skin_tyr_L + 0.286078 Skin_ile_L + 0.545544 Skin_leu_L + 0.013306 Skin_trp_L + 0.259466 Skin_phe_L + 0.412484 Skin_pro_L + 0.352607 Skin_val_L in the cytosol. Skin_PROTEOME_DEGRx, no gene assigned.
- Skin_transcriptome => 0.053446 Skin_amp + 0.039036 Skin_cmp + 0.036117 Skin_gmp + 0.053446 Skin_ump in the cytosol. Skin_TRANSCRIPTOME_DEGRx, no gene assigned.
- Stomach_lipid_membrane => 0.023315 Stomach_pail_hs + 0.154463 Stomach_pchol_hs + 0.055374 Stomach_pe_hs + 0.020401 Stomach_chsterol + 0.002914 Stomach_pglyc_hs + 0.011658 Stomach_clpn_hs + 0.005829 Stomach_ps_hs + 0.017486 Stomach_sphmyln_hs in the cytosol. Stomach_LIPID_DEGRx, no gene assigned.
- Stomach_proteome => 0.385872 Stomach_glu_L + 0.352607 Stomach_asp_L + 0.505626 Stomach_ala_L + 0.279425 Stomach_asn_L + 0.046571 Stomach_cys_L + 0.325996 Stomach_gln_L + 0.538891 Stomach_gly + 0.392525 Stomach_ser_L + 0.31269 Stomach_thr_L + 0.592114 Stomach_lys_L + 0.35926 Stomach_arg_L + 0.153018 Stomach_met_L + 0.126406 Stomach_his_L + 0.159671 Stomach_tyr_L + 0.286078 Stomach_ile_L + 0.545544 Stomach_leu_L + 0.013306 Stomach_trp_L + 0.259466 Stomach_phe_L + 0.412484 Stomach_pro_L + 0.352607 Stomach_val_L in the cytosol. Stomach_PROTEOME_DEGRx, no gene assigned.
- Stomach_transcriptome => 0.053446 Stomach_amp + 0.039036 Stomach_cmp + 0.036117 Stomach_gmp + 0.053446 Stomach_ump in the cytosol. Stomach_TRANSCRIPTOME_DEGRx, no gene assigned.
- Colon_lipid_membrane => 0.023315 Colon_pail_hs + 0.154463 Colon_pchol_hs + 0.055374 Colon_pe_hs + 0.020401 Colon_chsterol + 0.002914 Colon_pglyc_hs + 0.011658 Colon_clpn_hs + 0.005829 Colon_ps_hs + 0.017486 Colon_sphmyln_hs in the cytosol. Colon_LIPID_DEGRx, no gene assigned.
- Colon_proteome => 0.385872 Colon_glu_L + 0.352607 Colon_asp_L + 0.505626 Colon_ala_L + 0.279425 Colon_asn_L + 0.046571 Colon_cys_L + 0.325996 Colon_gln_L + 0.538891 Colon_gly + 0.392525 Colon_ser_L + 0.31269 Colon_thr_L + 0.592114 Colon_lys_L + 0.35926 Colon_arg_L + 0.153018 Colon_met_L + 0.126406 Colon_his_L + 0.159671 Colon_tyr_L + 0.286078 Colon_ile_L + 0.545544 Colon_leu_L + 0.013306 Colon_trp_L + 0.259466 Colon_phe_L + 0.412484 Colon_pro_L + 0.352607 Colon_val_L in the cytosol. Colon_PROTEOME_DEGRx, no gene assigned.
- Colon_transcriptome => 0.053446 Colon_amp + 0.039036 Colon_cmp + 0.036117 Colon_gmp + 0.053446 Colon_ump in the cytosol. Colon_TRANSCRIPTOME_DEGRx, no gene assigned.
- Urinarybladder_lipid_membrane => 0.023315 Urinarybladder_pail_hs + 0.154463 Urinarybladder_pchol_hs + 0.055374 Urinarybladder_pe_hs + 0.020401 Urinarybladder_chsterol + 0.002914 Urinarybladder_pglyc_hs + 0.011658 Urinarybladder_clpn_hs + 0.005829 Urinarybladder_ps_hs + 0.017486 Urinarybladder_sphmyln_hs in the cytosol. Urinarybladder_LIPID_DEGRx, no gene assigned.
- Urinarybladder_proteome => 0.385872 Urinarybladder_glu_L + 0.352607 Urinarybladder_asp_L + 0.505626 Urinarybladder_ala_L + 0.279425 Urinarybladder_asn_L + 0.046571 Urinarybladder_cys_L + 0.325996 Urinarybladder_gln_L + 0.538891 Urinarybladder_gly + 0.392525 Urinarybladder_ser_L + 0.31269 Urinarybladder_thr_L + 0.592114 Urinarybladder_lys_L + 0.35926 Urinarybladder_arg_L + 0.153018 Urinarybladder_met_L + 0.126406 Urinarybladder_his_L + 0.159671 Urinarybladder_tyr_L + 0.286078 Urinarybladder_ile_L + 0.545544 Urinarybladder_leu_L + 0.013306 Urinarybladder_trp_L + 0.259466 Urinarybladder_phe_L + 0.412484 Urinarybladder_pro_L + 0.352607 Urinarybladder_val_L in the cytosol. Urinarybladder_PROTEOME_DEGRx, no gene assigned.
- Urinarybladder_transcriptome => 0.053446 Urinarybladder_amp + 0.039036 Urinarybladder_cmp + 0.036117 Urinarybladder_gmp + 0.053446 Urinarybladder_ump in the cytosol. Urinarybladder_TRANSCRIPTOME_DEGRx, no gene assigned.
- Retina_lipid_membrane => 0.023315 Retina_pail_hs + 0.154463 Retina_pchol_hs + 0.055374 Retina_pe_hs + 0.020401 Retina_chsterol + 0.002914 Retina_pglyc_hs + 0.011658 Retina_clpn_hs + 0.005829 Retina_ps_hs + 0.017486 Retina_sphmyln_hs in the cytosol. Retina_LIPID_DEGRx, no gene assigned.
- Retina_proteome => 0.385872 Retina_glu_L + 0.352607 Retina_asp_L + 0.505626 Retina_ala_L + 0.279425 Retina_asn_L + 0.046571 Retina_cys_L + 0.325996 Retina_gln_L + 0.538891 Retina_gly + 0.392525 Retina_ser_L + 0.31269 Retina_thr_L + 0.592114 Retina_lys_L + 0.35926 Retina_arg_L + 0.153018 Retina_met_L + 0.126406 Retina_his_L + 0.159671 Retina_tyr_L + 0.286078 Retina_ile_L + 0.545544 Retina_leu_L + 0.013306 Retina_trp_L + 0.259466 Retina_phe_L + 0.412484 Retina_pro_L + 0.352607 Retina_val_L in the cytosol. Retina_PROTEOME_DEGRx, no gene assigned.
- Retina_transcriptome => 0.053446 Retina_amp + 0.039036 Retina_cmp + 0.036117 Retina_gmp + 0.053446 Retina_ump in the cytosol. Retina_TRANSCRIPTOME_DEGRx, no gene assigned.
- Scord_lipid_membrane => 0.023315 Scord_pail_hs + 0.154463 Scord_pchol_hs + 0.055374 Scord_pe_hs + 0.020401 Scord_chsterol + 0.002914 Scord_pglyc_hs + 0.011658 Scord_clpn_hs + 0.005829 Scord_ps_hs + 0.017486 Scord_sphmyln_hs in the cytosol. Scord_LIPID_DEGRx, no gene assigned.
- Scord_proteome => 0.385872 Scord_glu_L + 0.352607 Scord_asp_L + 0.505626 Scord_ala_L + 0.279425 Scord_asn_L + 0.046571 Scord_cys_L + 0.325996 Scord_gln_L + 0.538891 Scord_gly + 0.392525 Scord_ser_L + 0.31269 Scord_thr_L + 0.592114 Scord_lys_L + 0.35926 Scord_arg_L + 0.153018 Scord_met_L + 0.126406 Scord_his_L + 0.159671 Scord_tyr_L + 0.286078 Scord_ile_L + 0.545544 Scord_leu_L + 0.013306 Scord_trp_L + 0.259466 Scord_phe_L + 0.412484 Scord_pro_L + 0.352607 Scord_val_L in the cytosol. Scord_PROTEOME_DEGRx, no gene assigned.
- Scord_transcriptome => 0.053446 Scord_amp + 0.039036 Scord_cmp + 0.036117 Scord_gmp + 0.053446 Scord_ump in the cytosol. Scord_TRANSCRIPTOME_DEGRx, no gene assigned.
- Brain_lipid_membrane => 0.023315 Brain_pail_hs + 0.154463 Brain_pchol_hs + 0.055374 Brain_pe_hs + 0.020401 Brain_chsterol + 0.002914 Brain_pglyc_hs + 0.011658 Brain_clpn_hs + 0.005829 Brain_ps_hs + 0.017486 Brain_sphmyln_hs in the cytosol. Brain_LIPID_DEGRx, no gene assigned.
- Brain_proteome => 0.385872 Brain_glu_L + 0.352607 Brain_asp_L + 0.505626 Brain_ala_L + 0.279425 Brain_asn_L + 0.046571 Brain_cys_L + 0.325996 Brain_gln_L + 0.538891 Brain_gly + 0.392525 Brain_ser_L + 0.31269 Brain_thr_L + 0.592114 Brain_lys_L + 0.35926 Brain_arg_L + 0.153018 Brain_met_L + 0.126406 Brain_his_L + 0.159671 Brain_tyr_L + 0.286078 Brain_ile_L + 0.545544 Brain_leu_L + 0.013306 Brain_trp_L + 0.259466 Brain_phe_L + 0.412484 Brain_pro_L + 0.352607 Brain_val_L in the cytosol. Brain_PROTEOME_DEGRx, no gene assigned.
- Brain_transcriptome => 0.053446 Brain_amp + 0.039036 Brain_cmp + 0.036117 Brain_gmp + 0.053446 Brain_ump in the cytosol. Brain_TRANSCRIPTOME_DEGRx, no gene assigned.
- Adipocytes_lipid_membrane => 0.023315 Adipocytes_pail_hs + 0.154463 Adipocytes_pchol_hs + 0.055374 Adipocytes_pe_hs + 0.020401 Adipocytes_chsterol + 0.002914 Adipocytes_pglyc_hs + 0.011658 Adipocytes_clpn_hs + 0.005829 Adipocytes_ps_hs + 0.017486 Adipocytes_sphmyln_hs in the cytosol. Adipocytes_LIPID_DEGRx, no gene assigned.
- Liver_lipid_membrane => 0.023315 Liver_pail_hs + 0.154463 Liver_pchol_hs + 0.055374 Liver_pe_hs + 0.020401 Liver_chsterol + 0.002914 Liver_pglyc_hs + 0.011658 Liver_clpn_hs + 0.005829 Liver_ps_hs + 0.017486 Liver_sphmyln_hs in the cytosol. Liver_LIPID_DEGRx, no gene assigned.
- Gall_lipid_membrane => 0.023315 Gall_pail_hs + 0.154463 Gall_pchol_hs + 0.055374 Gall_pe_hs + 0.020401 Gall_chsterol + 0.002914 Gall_pglyc_hs + 0.011658 Gall_clpn_hs + 0.005829 Gall_ps_hs + 0.017486 Gall_sphmyln_hs in the cytosol. Gall_LIPID_DEGRx, no gene assigned.
- Gall_proteome => 0.385872 Gall_glu_L + 0.352607 Gall_asp_L + 0.505626 Gall_ala_L + 0.279425 Gall_asn_L + 0.046571 Gall_cys_L + 0.325996 Gall_gln_L + 0.538891 Gall_gly + 0.392525 Gall_ser_L + 0.31269 Gall_thr_L + 0.592114 Gall_lys_L + 0.35926 Gall_arg_L + 0.153018 Gall_met_L + 0.126406 Gall_his_L + 0.159671 Gall_tyr_L + 0.286078 Gall_ile_L + 0.545544 Gall_leu_L + 0.013306 Gall_trp_L + 0.259466 Gall_phe_L + 0.412484 Gall_pro_L + 0.352607 Gall_val_L in the cytosol. Gall_PROTEOME_DEGRx, no gene assigned.
- Gall_transcriptome => 0.053446 Gall_amp + 0.039036 Gall_cmp + 0.036117 Gall_gmp + 0.053446 Gall_ump in the cytosol. Gall_TRANSCRIPTOME_DEGRx, no gene assigned.
- Kidney_lipid_membrane => 0.023315 Kidney_pail_hs + 0.154463 Kidney_pchol_hs + 0.055374 Kidney_pe_hs + 0.020401 Kidney_chsterol + 0.002914 Kidney_pglyc_hs + 0.011658 Kidney_clpn_hs + 0.005829 Kidney_ps_hs + 0.017486 Kidney_sphmyln_hs in the cytosol. Kidney_LIPID_DEGRx, no gene assigned.
- Kidney_proteome => 0.385872 Kidney_glu_L + 0.352607 Kidney_asp_L + 0.505626 Kidney_ala_L + 0.279425 Kidney_asn_L + 0.046571 Kidney_cys_L + 0.325996 Kidney_gln_L + 0.538891 Kidney_gly + 0.392525 Kidney_ser_L + 0.31269 Kidney_thr_L + 0.592114 Kidney_lys_L + 0.35926 Kidney_arg_L + 0.153018 Kidney_met_L + 0.126406 Kidney_his_L + 0.159671 Kidney_tyr_L + 0.286078 Kidney_ile_L + 0.545544 Kidney_leu_L + 0.013306 Kidney_trp_L + 0.259466 Kidney_phe_L + 0.412484 Kidney_pro_L + 0.352607 Kidney_val_L in the cytosol. Kidney_PROTEOME_DEGRx, no gene assigned.
- Kidney_transcriptome => 0.053446 Kidney_amp + 0.039036 Kidney_cmp + 0.036117 Kidney_gmp + 0.053446 Kidney_ump in the cytosol. Kidney_TRANSCRIPTOME_DEGRx, no gene assigned.
- Pancreas_lipid_membrane => 0.023315 Pancreas_pail_hs + 0.154463 Pancreas_pchol_hs + 0.055374 Pancreas_pe_hs + 0.020401 Pancreas_chsterol + 0.002914 Pancreas_pglyc_hs + 0.011658 Pancreas_clpn_hs + 0.005829 Pancreas_ps_hs + 0.017486 Pancreas_sphmyln_hs in the cytosol. Pancreas_LIPID_DEGRx, no gene assigned.
- Pancreas_proteome => 0.385872 Pancreas_glu_L + 0.352607 Pancreas_asp_L + 0.505626 Pancreas_ala_L + 0.279425 Pancreas_asn_L + 0.046571 Pancreas_cys_L + 0.325996 Pancreas_gln_L + 0.538891 Pancreas_gly + 0.392525 Pancreas_ser_L + 0.31269 Pancreas_thr_L + 0.592114 Pancreas_lys_L + 0.35926 Pancreas_arg_L + 0.153018 Pancreas_met_L + 0.126406 Pancreas_his_L + 0.159671 Pancreas_tyr_L + 0.286078 Pancreas_ile_L + 0.545544 Pancreas_leu_L + 0.013306 Pancreas_trp_L + 0.259466 Pancreas_phe_L + 0.412484 Pancreas_pro_L + 0.352607 Pancreas_val_L in the cytosol. Pancreas_PROTEOME_DEGRx, no gene assigned.
- Pancreas_transcriptome => 0.053446 Pancreas_amp + 0.039036 Pancreas_cmp + 0.036117 Pancreas_gmp + 0.053446 Pancreas_ump in the cytosol. Pancreas_TRANSCRIPTOME_DEGRx, no gene assigned.
- Spleen_lipid_membrane => 0.023315 Spleen_pail_hs + 0.154463 Spleen_pchol_hs + 0.055374 Spleen_pe_hs + 0.020401 Spleen_chsterol + 0.002914 Spleen_pglyc_hs + 0.011658 Spleen_clpn_hs + 0.005829 Spleen_ps_hs + 0.017486 Spleen_sphmyln_hs in the cytosol. Spleen_LIPID_DEGRx, no gene assigned.
- Spleen_proteome => 0.385872 Spleen_glu_L + 0.352607 Spleen_asp_L + 0.505626 Spleen_ala_L + 0.279425 Spleen_asn_L + 0.046571 Spleen_cys_L + 0.325996 Spleen_gln_L + 0.538891 Spleen_gly + 0.392525 Spleen_ser_L + 0.31269 Spleen_thr_L + 0.592114 Spleen_lys_L + 0.35926 Spleen_arg_L + 0.153018 Spleen_met_L + 0.126406 Spleen_his_L + 0.159671 Spleen_tyr_L + 0.286078 Spleen_ile_L + 0.545544 Spleen_leu_L + 0.013306 Spleen_trp_L + 0.259466 Spleen_phe_L + 0.412484 Spleen_pro_L + 0.352607 Spleen_val_L in the cytosol. Spleen_PROTEOME_DEGRx, no gene assigned.
- Spleen_transcriptome => 0.053446 Spleen_amp + 0.039036 Spleen_cmp + 0.036117 Spleen_gmp + 0.053446 Spleen_ump in the cytosol. Spleen_TRANSCRIPTOME_DEGRx, no gene assigned.
- Agland_lipid_membrane => 0.023315 Agland_pail_hs + 0.154463 Agland_pchol_hs + 0.055374 Agland_pe_hs + 0.020401 Agland_chsterol + 0.002914 Agland_pglyc_hs + 0.011658 Agland_clpn_hs + 0.005829 Agland_ps_hs + 0.017486 Agland_sphmyln_hs in the cytosol. Agland_LIPID_DEGRx, no gene assigned.
- Agland_proteome => 0.385872 Agland_glu_L + 0.352607 Agland_asp_L + 0.505626 Agland_ala_L + 0.279425 Agland_asn_L + 0.046571 Agland_cys_L + 0.325996 Agland_gln_L + 0.538891 Agland_gly + 0.392525 Agland_ser_L + 0.31269 Agland_thr_L + 0.592114 Agland_lys_L + 0.35926 Agland_arg_L + 0.153018 Agland_met_L + 0.126406 Agland_his_L + 0.159671 Agland_tyr_L + 0.286078 Agland_ile_L + 0.545544 Agland_leu_L + 0.013306 Agland_trp_L + 0.259466 Agland_phe_L + 0.412484 Agland_pro_L + 0.352607 Agland_val_L in the cytosol. Agland_PROTEOME_DEGRx, no gene assigned.
- Agland_transcriptome => 0.053446 Agland_amp + 0.039036 Agland_cmp + 0.036117 Agland_gmp + 0.053446 Agland_ump in the cytosol. Agland_TRANSCRIPTOME_DEGRx, no gene assigned.
- Thyroidgland_lipid_membrane => 0.023315 Thyroidgland_pail_hs + 0.154463 Thyroidgland_pchol_hs + 0.055374 Thyroidgland_pe_hs + 0.020401 Thyroidgland_chsterol + 0.002914 Thyroidgland_pglyc_hs + 0.011658 Thyroidgland_clpn_hs + 0.005829 Thyroidgland_ps_hs + 0.017486 Thyroidgland_sphmyln_hs in the cytosol. Thyroidgland_LIPID_DEGRx, no gene assigned.
- Thyroidgland_proteome => 0.385872 Thyroidgland_glu_L + 0.352607 Thyroidgland_asp_L + 0.505626 Thyroidgland_ala_L + 0.279425 Thyroidgland_asn_L + 0.046571 Thyroidgland_cys_L + 0.325996 Thyroidgland_gln_L + 0.538891 Thyroidgland_gly + 0.392525 Thyroidgland_ser_L + 0.31269 Thyroidgland_thr_L + 0.592114 Thyroidgland_lys_L + 0.35926 Thyroidgland_arg_L + 0.153018 Thyroidgland_met_L + 0.126406 Thyroidgland_his_L + 0.159671 Thyroidgland_tyr_L + 0.286078 Thyroidgland_ile_L + 0.545544 Thyroidgland_leu_L + 0.013306 Thyroidgland_trp_L + 0.259466 Thyroidgland_phe_L + 0.412484 Thyroidgland_pro_L + 0.352607 Thyroidgland_val_L in the cytosol. Thyroidgland_PROTEOME_DEGRx, no gene assigned.
- Thyroidgland_transcriptome => 0.053446 Thyroidgland_amp + 0.039036 Thyroidgland_cmp + 0.036117 Thyroidgland_gmp + 0.053446 Thyroidgland_ump in the cytosol. Thyroidgland_TRANSCRIPTOME_DEGRx, no gene assigned.
- Pthyroidgland_lipid_membrane => 0.023315 Pthyroidgland_pail_hs + 0.154463 Pthyroidgland_pchol_hs + 0.055374 Pthyroidgland_pe_hs + 0.020401 Pthyroidgland_chsterol + 0.002914 Pthyroidgland_pglyc_hs + 0.011658 Pthyroidgland_clpn_hs + 0.005829 Pthyroidgland_ps_hs + 0.017486 Pthyroidgland_sphmyln_hs in the cytosol. Pthyroidgland_LIPID_DEGRx, no gene assigned.
- Pthyroidgland_proteome => 0.385872 Pthyroidgland_glu_L + 0.352607 Pthyroidgland_asp_L + 0.505626 Pthyroidgland_ala_L + 0.279425 Pthyroidgland_asn_L + 0.046571 Pthyroidgland_cys_L + 0.325996 Pthyroidgland_gln_L + 0.538891 Pthyroidgland_gly + 0.392525 Pthyroidgland_ser_L + 0.31269 Pthyroidgland_thr_L + 0.592114 Pthyroidgland_lys_L + 0.35926 Pthyroidgland_arg_L + 0.153018 Pthyroidgland_met_L + 0.126406 Pthyroidgland_his_L + 0.159671 Pthyroidgland_tyr_L + 0.286078 Pthyroidgland_ile_L + 0.545544 Pthyroidgland_leu_L + 0.013306 Pthyroidgland_trp_L + 0.259466 Pthyroidgland_phe_L + 0.412484 Pthyroidgland_pro_L + 0.352607 Pthyroidgland_val_L in the cytosol. Pthyroidgland_PROTEOME_DEGRx, no gene assigned.
- Pthyroidgland_transcriptome => 0.053446 Pthyroidgland_amp + 0.039036 Pthyroidgland_cmp + 0.036117 Pthyroidgland_gmp + 0.053446 Pthyroidgland_ump in the cytosol. Pthyroidgland_TRANSCRIPTOME_DEGRx, no gene assigned.
- Testis_proteome => 0.385872 Testis_glu_L + 0.352607 Testis_asp_L + 0.505626 Testis_ala_L + 0.279425 Testis_asn_L + 0.046571 Testis_cys_L + 0.325996 Testis_gln_L + 0.538891 Testis_gly + 0.392525 Testis_ser_L + 0.31269 Testis_thr_L + 0.592114 Testis_lys_L + 0.35926 Testis_arg_L + 0.153018 Testis_met_L + 0.126406 Testis_his_L + 0.159671 Testis_tyr_L + 0.286078 Testis_ile_L + 0.545544 Testis_leu_L + 0.013306 Testis_trp_L + 0.259466 Testis_phe_L + 0.412484 Testis_pro_L + 0.352607 Testis_val_L in the cytosol. Testis_PROTEOME_DEGRx, no gene assigned.
- Testis_transcriptome => 0.053446 Testis_amp + 0.039036 Testis_cmp + 0.036117 Testis_gmp + 0.053446 Testis_ump in the cytosol. Testis_TRANSCRIPTOME_DEGRx, no gene assigned.
- Prostate_proteome => 0.385872 Prostate_glu_L + 0.352607 Prostate_asp_L + 0.505626 Prostate_ala_L + 0.279425 Prostate_asn_L + 0.046571 Prostate_cys_L + 0.325996 Prostate_gln_L + 0.538891 Prostate_gly + 0.392525 Prostate_ser_L + 0.31269 Prostate_thr_L + 0.592114 Prostate_lys_L + 0.35926 Prostate_arg_L + 0.153018 Prostate_met_L + 0.126406 Prostate_his_L + 0.159671 Prostate_tyr_L + 0.286078 Prostate_ile_L + 0.545544 Prostate_leu_L + 0.013306 Prostate_trp_L + 0.259466 Prostate_phe_L + 0.412484 Prostate_pro_L + 0.352607 Prostate_val_L in the cytosol. Prostate_PROTEOME_DEGRx, no gene assigned.
- Prostate_transcriptome => 0.053446 Prostate_amp + 0.039036 Prostate_cmp + 0.036117 Prostate_gmp + 0.053446 Prostate_ump in the cytosol. Prostate_TRANSCRIPTOME_DEGRx, no gene assigned.
- Bcells_lipid_membrane => 0.023315 Bcells_pail_hs + 0.154463 Bcells_pchol_hs + 0.055374 Bcells_pe_hs + 0.020401 Bcells_chsterol + 0.002914 Bcells_pglyc_hs + 0.011658 Bcells_clpn_hs + 0.005829 Bcells_ps_hs + 0.017486 Bcells_sphmyln_hs in the cytosol. Bcells_LIPID_DEGRx, no gene assigned.
- Bcells_proteome => 0.385872 Bcells_glu_L + 0.352607 Bcells_asp_L + 0.505626 Bcells_ala_L + 0.279425 Bcells_asn_L + 0.046571 Bcells_cys_L + 0.325996 Bcells_gln_L + 0.538891 Bcells_gly + 0.392525 Bcells_ser_L + 0.31269 Bcells_thr_L + 0.592114 Bcells_lys_L + 0.35926 Bcells_arg_L + 0.153018 Bcells_met_L + 0.126406 Bcells_his_L + 0.159671 Bcells_tyr_L + 0.286078 Bcells_ile_L + 0.545544 Bcells_leu_L + 0.013306 Bcells_trp_L + 0.259466 Bcells_phe_L + 0.412484 Bcells_pro_L + 0.352607 Bcells_val_L in the cytosol. Bcells_PROTEOME_DEGRx, no gene assigned.
- Bcells_transcriptome => 0.053446 Bcells_amp + 0.039036 Bcells_cmp + 0.036117 Bcells_gmp + 0.053446 Bcells_ump in the cytosol. Bcells_TRANSCRIPTOME_DEGRx, no gene assigned.
- CD4Tcells_lipid_membrane => 0.023315 CD4Tcells_pail_hs + 0.154463 CD4Tcells_pchol_hs + 0.055374 CD4Tcells_pe_hs + 0.020401 CD4Tcells_chsterol + 0.002914 CD4Tcells_pglyc_hs + 0.011658 CD4Tcells_clpn_hs + 0.005829 CD4Tcells_ps_hs + 0.017486 CD4Tcells_sphmyln_hs in the cytosol. CD4Tcells_LIPID_DEGRx, no gene assigned.
- CD4Tcells_proteome => 0.385872 CD4Tcells_glu_L + 0.352607 CD4Tcells_asp_L + 0.505626 CD4Tcells_ala_L + 0.279425 CD4Tcells_asn_L + 0.046571 CD4Tcells_cys_L + 0.325996 CD4Tcells_gln_L + 0.538891 CD4Tcells_gly + 0.392525 CD4Tcells_ser_L + 0.31269 CD4Tcells_thr_L + 0.592114 CD4Tcells_lys_L + 0.35926 CD4Tcells_arg_L + 0.153018 CD4Tcells_met_L + 0.126406 CD4Tcells_his_L + 0.159671 CD4Tcells_tyr_L + 0.286078 CD4Tcells_ile_L + 0.545544 CD4Tcells_leu_L + 0.013306 CD4Tcells_trp_L + 0.259466 CD4Tcells_phe_L + 0.412484 CD4Tcells_pro_L + 0.352607 CD4Tcells_val_L in the cytosol. CD4Tcells_PROTEOME_DEGRx, no gene assigned.
- CD4Tcells_transcriptome => 0.053446 CD4Tcells_amp + 0.039036 CD4Tcells_cmp + 0.036117 CD4Tcells_gmp + 0.053446 CD4Tcells_ump in the cytosol. CD4Tcells_TRANSCRIPTOME_DEGRx, no gene assigned.
- Nkcells_proteome => 0.385872 Nkcells_glu_L + 0.352607 Nkcells_asp_L + 0.505626 Nkcells_ala_L + 0.279425 Nkcells_asn_L + 0.046571 Nkcells_cys_L + 0.325996 Nkcells_gln_L + 0.538891 Nkcells_gly + 0.392525 Nkcells_ser_L + 0.31269 Nkcells_thr_L + 0.592114 Nkcells_lys_L + 0.35926 Nkcells_arg_L + 0.153018 Nkcells_met_L + 0.126406 Nkcells_his_L + 0.159671 Nkcells_tyr_L + 0.286078 Nkcells_ile_L + 0.545544 Nkcells_leu_L + 0.013306 Nkcells_trp_L + 0.259466 Nkcells_phe_L + 0.412484 Nkcells_pro_L + 0.352607 Nkcells_val_L in the cytosol. Nkcells_PROTEOME_DEGRx, no gene assigned.
- Nkcells_transcriptome => 0.053446 Nkcells_amp + 0.039036 Nkcells_cmp + 0.036117 Nkcells_gmp + 0.053446 Nkcells_ump in the cytosol. Nkcells_TRANSCRIPTOME_DEGRx, no gene assigned.
- Monocyte_lipid_membrane => 0.023315 Monocyte_pail_hs + 0.154463 Monocyte_pchol_hs + 0.055374 Monocyte_pe_hs + 0.020401 Monocyte_chsterol + 0.002914 Monocyte_pglyc_hs + 0.011658 Monocyte_clpn_hs + 0.005829 Monocyte_ps_hs + 0.017486 Monocyte_sphmyln_hs in the cytosol. Monocyte_LIPID_DEGRx, no gene assigned.
- Monocyte_proteome => 0.385872 Monocyte_glu_L + 0.352607 Monocyte_asp_L + 0.505626 Monocyte_ala_L + 0.279425 Monocyte_asn_L + 0.046571 Monocyte_cys_L + 0.325996 Monocyte_gln_L + 0.538891 Monocyte_gly + 0.392525 Monocyte_ser_L + 0.31269 Monocyte_thr_L + 0.592114 Monocyte_lys_L + 0.35926 Monocyte_arg_L + 0.153018 Monocyte_met_L + 0.126406 Monocyte_his_L + 0.159671 Monocyte_tyr_L + 0.286078 Monocyte_ile_L + 0.545544 Monocyte_leu_L + 0.013306 Monocyte_trp_L + 0.259466 Monocyte_phe_L + 0.412484 Monocyte_pro_L + 0.352607 Monocyte_val_L in the cytosol. Monocyte_PROTEOME_DEGRx, no gene assigned.
- Monocyte_transcriptome => 0.053446 Monocyte_amp + 0.039036 Monocyte_cmp + 0.036117 Monocyte_gmp + 0.053446 Monocyte_ump in the cytosol. Monocyte_TRANSCRIPTOME_DEGRx, no gene assigned.
- Stomach_atp + Stomach_dcyt => Stomach_h + Stomach_adp + Stomach_dcmp in the cytosol. Stomach_r0377, encoded by DCK.
- Stomach_atp + Stomach_thymd => Stomach_h + Stomach_adp + Stomach_dtmp in the cytosol. Stomach_TMDK1, encoded by TK2.
- Muscle_transcriptome => 0.0103 Muscle_amp + 0.0157 Muscle_cmp + 0.01596 Muscle_gmp + 0.009982 Muscle_ump in the cytosol. Muscle_TRANSCRIPTOME_DEGRx, no gene assigned.
- Muscle_proteome => 0.5379 Muscle_glu_L + 0.4326 Muscle_asp_L + 0.683 Muscle_ala_L + 0.4326 Muscle_asn_L + 0.1606 Muscle_cys_L + 0.5379 Muscle_gln_L + 0.7627 Muscle_gly + 0.3984 Muscle_ser_L + 0.4269 Muscle_thr_L + 0.6375 Muscle_lys_L + 0.3415 Muscle_arg_L + 0.1423 Muscle_met_L + 0.1935 Muscle_his_L + 0.1651 Muscle_tyr_L + 0.3358 Muscle_ile_L + 0.6603 Muscle_leu_L + 0.043 Muscle_trp_L + 0.2561 Muscle_phe_L + 0.4155 Muscle_pro_L + 0.4781 Muscle_val_L in the cytosol. Muscle_PROTEOME_DEGRx, no gene assigned.
- Muscle_lipid_membrane => 1e-06 Muscle_pail_hs + 7e-06 Muscle_pchol_hs + 4e-06 Muscle_pe_hs + 0.003572 Muscle_chsterol + 1e-06 Muscle_clpn_hs + 6.9e-05 Muscle_tag_hs + 0.14703 Muscle_glygn2 + 1e-06 Muscle_ps_hs + 1e-06 Muscle_sphmyln_hs in the cytosol. Muscle_MEMBRANE_DEGRx, no gene assigned.
- 0.01 Liver_lipids => 0.017 Liver_adrn + 0.2295 Liver_arachd + 0.0085 Liver_arach + 0.0425 Liver_crvnc + 0.0425 Liver_dlnlcg + 2.4225 Liver_elaid + 0.1105 Liver_ddca + 0.289 Liver_ttdca + 0.0085 Liver_ttdcea + 3.0175 Liver_hdca + 0.51 Liver_hdcea + 0.6205 Liver_ocdca + 1.054 Liver_lnlc + 0.0255 Liver_lnlnca + 0.0085 Liver_tmndnc + 0.0255 Liver_CE2510 + 0.034 Liver_clpnd + 0.0255 Liver_ptdca + 0.0085 Liver_hpdca in the cytosol. Liver_LIPIDS_DEGRx, no gene assigned.
- Liver_proteome => 0.3832 Liver_glu_L + 0.3023 Liver_asp_L + 0.5441 Liver_ala_L + 0.2838 Liver_asn_L + 0.1332 Liver_cys_L + 0.3586 Liver_gln_L + 0.6217 Liver_gly + 0.3292 Liver_ser_L + 0.3292 Liver_thr_L + 0.4557 Liver_lys_L + 0.2995 Liver_arg_L + 0.1031 Liver_met_L + 0.1327 Liver_his_L + 0.1352 Liver_tyr_L + 0.2778 Liver_ile_L + 0.5186 Liver_leu_L + 0.03431 Liver_trp_L + 0.1863 Liver_phe_L + 0.2967 Liver_pro_L + 0.3649 Liver_val_L in the cytosol. Liver_PROTEOME_DEGRx, no gene assigned.
- Liver_lipid_membrane => 2.1e-05 Liver_pa_hs + 6e-06 Liver_pail_hs + 3e-05 Liver_pchol_hs + 2.8e-05 Liver_pe_hs + 0.03078 Liver_chsterol + 1e-06 Liver_clpn_hs + 2.1e-05 Liver_tag_hs + 0.9399 Liver_glygn2 + 9e-06 Liver_ps_hs + 6e-06 Liver_sphmyln_hs + 1.6e-05 Liver_xolest2_hs in the cytosol. Liver_MEMBRANE_DEGRx, no gene assigned.
- Liver_transcriptome => 0.0206 Liver_amp + 0.03444 Liver_cmp + 0.03903 Liver_gmp + 0.02067 Liver_ump in the cytosol. Liver_TRANSCRIPTOME_DEGRx, no gene assigned.
- 0.01 Adipocytes_lipids => 0.0064 Adipocytes_adrn + 0.0064 Adipocytes_arach + 0.1184 Adipocytes_ttdca + 0.0064 Adipocytes_ttdcea + 0.7776 Adipocytes_hdca + 0.112 Adipocytes_hdcea + 0.2048 Adipocytes_ocdca + 0.5088 Adipocytes_lnlc + 0.016 Adipocytes_lnlnca + 0.0288 Adipocytes_CE2510 + 0.0032 Adipocytes_doco13ac + 0.0064 Adipocytes_clpnd + 0.0064 Adipocytes_crvnc + 0.0096 Adipocytes_ptdca + 0.024 Adipocytes_ddca + 0.0096 Adipocytes_eidi1114ac + 0.0096 Adipocytes_dlnlcg + 0.0128 Adipocytes_arachd + 1.3248 Adipocytes_elaid in the cytosol. Adipocytes_LIPIDS_DEGRx, no gene assigned.
- Adipocytes_transcriptome => 1.4e-05 Adipocytes_amp + 2.3e-05 Adipocytes_cmp + 2.6e-05 Adipocytes_gmp + 1.4e-05 Adipocytes_ump in the cytosol. Adipocytes_TRANSCRIPTOME_DEGRx, no gene assigned.
- Adipocytes_lipid_membrane => 2e-06 Adipocytes_pail_hs + 0.000119 Adipocytes_pchol_hs + 5.9e-05 Adipocytes_pe_hs + 0.2784 Adipocytes_chsterol + 9e-06 Adipocytes_clpn_hs + 0.000815 Adipocytes_tag_hs + 2e-06 Adipocytes_ps_hs + 1.2e-05 Adipocytes_sphmyln_hs in the cytosol. Adipocytes_MEMBRANE_DEGRx, no gene assigned.
- Adipocytes_proteome => 0.01407 Adipocytes_glu_L + 0.01146 Adipocytes_asp_L + 0.02142 Adipocytes_ala_L + 0.01146 Adipocytes_asn_L + 0.004265 Adipocytes_cys_L + 0.01407 Adipocytes_gln_L + 0.03261 Adipocytes_gly + 0.01353 Adipocytes_ser_L + 0.01167 Adipocytes_thr_L + 0.01359 Adipocytes_lys_L + 0.01019 Adipocytes_arg_L + 0.003172 Adipocytes_met_L + 0.004687 Adipocytes_his_L + 0.006359 Adipocytes_tyr_L + 0.01047 Adipocytes_ile_L + 0.02076 Adipocytes_leu_L + 0.001349 Adipocytes_trp_L + 0.009515 Adipocytes_phe_L + 0.01628 Adipocytes_pro_L + 0.01492 Adipocytes_val_L in the cytosol. Adipocytes_PROTEOME_DEGRx, no gene assigned.
- Lung_atp + Lung_dcyt => Lung_h + Lung_adp + Lung_dcmp in the cytosol. Lung_r0377, encoded by DCK.
- Skin_atp + Skin_dcyt => Skin_h + Skin_adp + Skin_dcmp in the cytosol. Skin_r0377, encoded by DCK.
- sIEC_atp + sIEC_dcyt => sIEC_h + sIEC_adp + sIEC_dcmp in the cytosol. sIEC_r0377, encoded by DCK.
- Scord_atp + Scord_dcyt => Scord_h + Scord_adp + Scord_dcmp in the cytosol. Scord_r0377, encoded by DCK.
- Adipocytes_atp + Adipocytes_dcyt => Adipocytes_h + Adipocytes_adp + Adipocytes_dcmp in the cytosol. Adipocytes_r0377, encoded by DCK.
- Pthyroidgland_atp + Pthyroidgland_dcyt => Pthyroidgland_h + Pthyroidgland_adp + Pthyroidgland_dcmp in the cytosol. Pthyroidgland_r0377, encoded by DCK.
- Prostate_atp + Prostate_dcyt => Prostate_h + Prostate_adp + Prostate_dcmp in the cytosol. Prostate_r0377, encoded by DCK.
- Platelet_atp + Platelet_dcyt => Platelet_h + Platelet_adp + Platelet_dcmp in the cytosol. Platelet_r0377, encoded by DCK.